Purine metabolism in Lactiplantibacillus plantarum
Subsystem of Lactobacillus plantarum strain TMW 1.277 (Tjmoutinho/Lactobacillus), a genome-scale metabolic model of Lactiplantibacillus plantarum. It holds 46 reactions and 39 genes.
The model file names no subsystems; reactions are grouped by the subsystem or pathway that their identifiers have in BiGG, VMH, KEGG or MetaCyc, so a group may be only a fragment of its pathway.

reaction | equation | compartment | EC | gene rule | PMID
ATP phosphohydrolase (protein-secreting) | H2O + ATP -> ADP + Phosphate + H+ | cytosol | 3.6.1.15, 3.6.1.3, 3.6.1.5 | 1590_._470_._peg_._384 or 1590_._470_._peg_._766 | -
ATP:adenylylsulfate 3'-phosphotransferase | ATP + APS <-> ADP + 3-phosphoadenylylsulfate + H+ | cytosol | 2.7.1.25 | 1590_._470_._peg_._1150 | -
guanosine-3',5'-bis(diphosphate) 3'-diphosphohydrolase | H2O + Guanosine 3',5'-bis(diphosphate) -> PPi + GDP | cytosol | 3.1.7.2 | 1590_._470_._peg_._1652 | -
ATP:AMP phosphotransferase | ATP + AMP + H+ <-> 2 ADP | cytosol | 2.7.4.3 | 1590_._470_._peg_._899 | -
2'-Deoxyguanosine 5'-triphosphate:oxydized-thioredoxin 2'-oxidoreductase | GTP + trdrd -> H2O + dGTP + trdox | cytosol | 1.17.4.2 | 1590_._470_._peg_._2478 | -
ATP:dGDP phosphotransferase | ATP + dGDP <-> ADP + dGTP | cytosol | 2.7.4.6 | 1590_._470_._peg_._212 | -
ATP:deoxyguanosine 5'-phosphotransferase | ATP + Deoxyguanosine <-> ADP + H+ + dGMP | cytosol | 2.7.1.113 | ((1590_._470_._peg_._1115 or 1590_._470_._peg_._864) and (1590_._470_._peg_._1115 or 1590_._470_._peg_._864)) or (1590_._470_._peg_._1115 or 1590_._470_._peg_._864) | -
ATP:(d)GMP phosphotransferase | ATP + H+ + dGMP <-> ADP + dGDP | cytosol | 2.7.4.12, 2.7.4.8 | 1590_._470_._peg_._1341 or 1590_._470_._peg_._1341 | -
Adenosine ribohydrolase | H2O + Adenosine <-> D-Ribose + Adenine | cytosol | 3.2.2.1, 3.2.2.7, 3.2.2.8 | 1590_._470_._peg_._2186 | -
Xanthosine ribohydrolase | H2O + Xanthosine <-> D-Ribose + XAN | cytosol | 3.2.2.1, 3.2.2.8 | 1590_._470_._peg_._2186 | -
Inosine ribohydrolase | H2O + Inosine <-> D-Ribose + HYXN | cytosol | 3.2.2.1, 3.2.2.2, 3.2.2.8 | 1590_._470_._peg_._2186 | -
Guanosine ribohydrolase | H2O + Guanosine <-> D-Ribose + Guanine | cytosol | 3.2.2.1, 3.2.2.8 | 1590_._470_._peg_._2186 | -
GMP:diphosphate 5-phospho-alpha-D-ribosyltransferase | PRPP + Guanine -> PPi + H+ + GMP | cytosol | 2.4.2.22, 2.4.2.7, 2.4.2.8 | 1590_._470_._peg_._492 | -
inosine-5'-phosphate:NADP+ oxidoreductase (aminating) | NADPH + 2 H+ + GMP -> NADP + NH3 + IMP | cytosol | 1.6.6.8, 1.7.1.7 | 1590_._470_._peg_._2759 | -
IMP:L-aspartate ligase (GDP-forming) | GTP + L-Aspartate + IMP -> Phosphate + GDP + 2 H+ + Adenylosuccinate | cytosol | 6.3.4.4 | 1590_._470_._peg_._2758 | -
N6-(1,2-dicarboxyethyl)AMP AMP-lyase (fumarate-forming) | Adenylosuccinate <-> AMP + Fumarate | cytosol | 4.3.2.2 | 1590_._470_._peg_._2757 or 1590_._470_._peg_._2757 | -
1-(5'-Phosphoribosyl)-5-amino-4-(N-succinocarboxamide)-imidazole AMP-lyase | SAICAR <-> H+ + Fumarate + AICAR | cytosol | 4.3.2.2 | 1590_._470_._peg_._2757 or 1590_._470_._peg_._2757 | -
10-Formyltetrahydrofolate:5'-phosphoribosyl-5-amino-4-imidazolecarboxamide formyltransferase | 10-Formyltetrahydrofolate + AICAR <-> Tetrahydrofolate + FAICAR | cytosol | 2.1.2.3 | 1590_._470_._peg_._2280 and 1590_._470_._peg_._2280 | -
10-Formyltetrahydrofolate:5'-phosphoribosylglycinamide formyltransferase | 10-Formyltetrahydrofolate + GAR <-> H+ + Tetrahydrofolate + N-Formyl-GAR | cytosol | 2.1.2.2 | 1590_._470_._peg_._2281 or 1590_._470_._peg_._2281 | -
5'-Phosphoribosylformylglycinamide:L-glutamine amido-ligase (ADP-forming) | H2O + ATP + L-Glutamine + N-Formyl-GAR -> ADP + Phosphate + L-Glutamate + H+ + 5'-Phosphoribosylformylglycinamidine | cytosol | 6.3.5.3 | 1590_._470_._peg_._2284 and 1590_._470_._peg_._2285 and 1590_._470_._peg_._2286 | -
2-(Formamido)-N1-(5-phosphoribosyl)acetamidine cyclo-ligase (ADP-forming) | ATP + 5'-Phosphoribosylformylglycinamidine <-> ADP + Phosphate + H+ + AIR | cytosol | 6.3.3.1 | 1590_._470_._peg_._2282 or 1590_._470_._peg_._2282 | -
IMP 1,2-hydrolase (decyclizing) | H2O + IMP <-> FAICAR | cytosol | 2.1.2.3, 3.5.4.10 | 1590_._470_._peg_._2280 and 1590_._470_._peg_._2280 | -
IMP:NAD+ oxidoreductase | H2O + NAD + IMP <-> NADH + H+ + XMP | cytosol | 1.1.1.205 | 1590_._470_._peg_._2690 | -
ATP:GMP phosphotransferase | ATP + H+ + GMP <-> ADP + GDP | cytosol | 2.7.4.8 | 1590_._470_._peg_._1341 or 1590_._470_._peg_._1341 | -
IMP:diphosphate phospho-D-ribosyltransferase | PRPP + HYXN -> PPi + H+ + IMP | cytosol | 2.4.2.8 | 1590_._470_._peg_._492 | -
XMP:pyrophosphate phosphoribosyltransferase | PRPP + XAN -> PPi + H+ + XMP | cytosol | 2.4.2.22, 2.4.2.8 | 1590_._470_._peg_._492 or 1590_._470_._peg_._974 | -
Adenine aminohydrolase | H2O + H+ + Adenine -> NH3 + HYXN | cytosol | 3.5.4.2 | 1590_._470_._peg_._2811 | -
AMP:diphosphate phospho-D-ribosyltransferase | PRPP + Adenine -> PPi + AMP + H+ | cytosol | 2.4.2.7, 2.4.2.8 | 1590_._470_._peg_._1079 or 1590_._470_._peg_._1725 | -
5-phosphoribosylamine:diphosphate phospho-alpha-D-ribosyltransferase (glutamate-amidating) | H2O + L-Glutamine + PRPP -> PPi + L-Glutamate + H+ + 5-Phosphoribosylamine | cytosol | 2.4.2.14 | 1590_._470_._peg_._2283 or 1590_._470_._peg_._1378 | -
5-Phospho-D-ribosylamine:glycine ligase (ADP-forming) | ATP + Glycine + 5-Phosphoribosylamine -> ADP + Phosphate + H+ + GAR | cytosol | 6.3.4.13 | 1590_._470_._peg_._2279 | -
ATP:GDP phosphotransferase | ATP + GDP <-> ADP + GTP | cytosol | 2.7.4.6 | 1590_._470_._peg_._212 | -
1-(5-Phosphoribosyl)-5-amino-4-carboxyimidazole:L-aspartate ligase (ADP-forming) | ATP + L-Aspartate + 5'-Phosphoribosyl-4-carboxy-5-aminoimidazole -> ADP + Phosphate + H+ + SAICAR | cytosol | 6.3.2.6 | 1590_._470_._peg_._2287 or 1590_._470_._peg_._2282 | -
ATP:IDP phosphotransferase | ATP + IDP <-> ADP + ITP | cytosol | 2.7.4.6 | 1590_._470_._peg_._212 | -
ADPribose ribophosphohydrolase | H2O + ADPribose -> AMP + 2 H+ + ribose-5-phosphate | cytosol | 3.6.1.-, 3.6.1.13, 3.6.1.21 | 1590_._470_._peg_._1812 | -
ATP:deoxyadenosine 5'-phosphotransferase | ATP + Deoxyadenosine <-> ADP + H+ + dAMP | cytosol | 2.7.1.76 | (1590_._470_._peg_._1115 or 1590_._470_._peg_._864) and (1590_._470_._peg_._1115 or 1590_._470_._peg_._864) | -
ATP:dAMP phosphotransferase | ATP + H+ + dAMP <-> ADP + dADP | cytosol | 2.7.4.11, 2.7.4.3 | 1590_._470_._peg_._899 | -
ATP:dADP phosphotransferase | ATP + dADP <-> ADP + dATP | cytosol | 2.7.4.6 | 1590_._470_._peg_._212 | -
2'-Deoxyadenosine 5'-diphosphate:oxidized-thioredoxin 2'-oxidoreductase | ADP + trdrd -> H2O + dADP + trdox | cytosol | 1.17.4.1 | 1590_._470_._peg_._2243 and 1590_._470_._peg_._563 and 1590_._470_._peg_._564 | -
ATP:GTP 3'-diphosphotransferase | ATP + GTP <-> AMP + 2 H+ + Guanosine 5'-triphosphate,3'-diphosphate | cytosol | 2.7.6.5 | 1590_._470_._peg_._1652 or (1590_._470_._peg_._1847 or 1590_._470_._peg_._247) | -
2',3'-Cyclic AMP 3'-nucleotidohydrolase | H2O + 2',3'-Cyclic AMP -> H+ + 3'-AMP | cytosol | 3.1.4.16 | 1590_._470_._peg_._2853 | -
2',3'-Cyclic GMP 3'-nucleotidohydrolase | H2O + 2',3'-Cyclic GMP -> H+ + Gp | cytosol | 3.1.4.16 | 1590_._470_._peg_._2853 | -
ATP:adenosine 5'-phosphotransferase | ATP + Adenosine <-> ADP + AMP + H+ | cytosol | 2.7.1.20, 2.7.1.74 | 1590_._470_._peg_._1246 | -
2'-Deoxyguanosine 5'-diphosphate:oxidized-thioredoxin 2'-oxidoreductase | GDP + trdrd -> H2O + dGDP + trdox | cytosol | 1.17.4.1 | 1590_._470_._peg_._2243 and 1590_._470_._peg_._563 and 1590_._470_._peg_._564 | -
5-Hydroxyisourate amidohydrolase | H2O + 5-Hydroxyisourate -> H+ + 5-Hydroxy-2-oxo-4-ureido-2,5-dihydro-1H-imidazole-5-carboxylate | cytosol | 3.5.2.17 | 1590_._470_._peg_._2267 | -
rxn04457 | 5-Hydroxy-2-oxo-4-ureido-2,5-dihydro-1H-imidazole-5-carboxylate -> CO2 + (R)-Allantoin | cytosol | - | - | -
2'-Deoxyadenosine 5'-triphosphate:oxydized-thioredoxin 2'-oxidoreductase | ATP + trdrd -> H2O + dATP + trdox | cytosol | 1.17.4.2 | 1590_._470_._peg_._2478 | -

Genes: 1590_._470_._peg_._492, 1590_._470_._peg_._384, 1590_._470_._peg_._766, 1590_._470_._peg_._2757, 1590_._470_._peg_._1150, 1590_._470_._peg_._1652, 1590_._470_._peg_._2759, 1590_._470_._peg_._899, 1590_._470_._peg_._2811, 1590_._470_._peg_._2478, 1590_._470_._peg_._1115, 1590_._470_._peg_._864, 1590_._470_._peg_._2186, 1590_._470_._peg_._1079, 1590_._470_._peg_._1725, 1590_._470_._peg_._2283, 1590_._470_._peg_._1378, 1590_._470_._peg_._212, 1590_._470_._peg_._2758, 1590_._470_._peg_._1341, 1590_._470_._peg_._2287, 1590_._470_._peg_._2282, 1590_._470_._peg_._974, 1590_._470_._peg_._2280, 1590_._470_._peg_._1812, 1590_._470_._peg_._2279, 1590_._470_._peg_._2243, 1590_._470_._peg_._563, 1590_._470_._peg_._564, 1590_._470_._peg_._1847, 1590_._470_._peg_._247, 1590_._470_._peg_._2853, 1590_._470_._peg_._2690, 1590_._470_._peg_._2284, 1590_._470_._peg_._2285, 1590_._470_._peg_._2286, 1590_._470_._peg_._1246, 1590_._470_._peg_._2267, 1590_._470_._peg_._2281